One subsystem of AGORA2 Escherichia coli DEC1A, a genome-scale metabolic model of Escherichia coli DEC1A, version 2.01: 3 reactions and 2 genes.

1. 3-Hydroxy-OPC4-CoA :NAD+ Oxidoreductase
   3-Hydroxy-OPC4-CoA + NAD+ <-> 3-Oxo-OPC4-CoA + H+ + NADH  (cytosol)
   Genes: BE46_RS11145 or BE46_RS03520

2. 3-Hydroxy-OPC6-CoA:NAD+ Oxidoreductase
   3-Hydroxy-OPC6-CoA + NAD+ <-> 3-Oxo-OPC6-CoA + H+ + NADH  (cytosol)
   Genes: BE46_RS11145 or BE46_RS03520

3. 3-Hydroxy-OPC8-CoA:NAD+ Oxidoreductase
   3-Hydroxy-OPC8-CoA + NAD+ <-> 3-Oxo-OPC8-CoA + H+ + NADH  (cytosol)
   Genes: BE46_RS11145 or BE46_RS03520

Subsystem: Fatty acid biosynthesis